AGORA2 Escherichia coli F11: Glycolysis/gluconeogenesis
Organism: Escherichia coli F11
40 reactions and 86 genes.

reaction | equation | compartment | EC | gene rule | PMID
6-phospho-beta-glucosidase | H2O + Salicin 6-phosphate -> 2-(Hydroxymethyl)phenol + D-Glucose 6-phosphate | cytosol | 3.2.1.86 | WP_000078752.1 or ECF11_RS17690 or ECF11_RS22545 or WP_000012593.1 or WP_001350137.1 or ECF11_RS02200 or WP_000110353.1 or WP_000643259.1 | -
alpha-D-Glucose 6-phosphate ketol-isomerase | D-Glucose 6-phosphate <-> beta-D-glucose 6-phosphate | cytosol | 5.3.1.9 | WP_000789981.1 or ECF11_RS10730 | -
beta-D-Glucose 6-phosphate ketol-isomerase | beta-D-glucose 6-phosphate <-> D-Fructose 6-phosphate | cytosol | 5.3.1.9 | WP_000789981.1 or ECF11_RS10730 | -
Phosphofructokinase | ATP + D-Fructose 6-phosphate -> ADP + D-Fructose 1,6-bisphosphate + H+ | cytosol | 2.7.1.11 | ECF11_RS09600 or ECF11_RS14620 | -
Fructose-Bisphosphate Aldolase | D-Fructose 1,6-bisphosphate <-> Dihydroxyacetone phosphate + Glyceraldehyde 3-phosphate | cytosol | 4.1.2.13 | ECF11_RS10530 or ECF11_RS00815 or WP_000440772.1 | -
Triose-Phosphate Isomerase | Dihydroxyacetone phosphate <-> Glyceraldehyde 3-phosphate | cytosol | 5.3.1.1 | ECF11_RS14635 or (WP_001298261.1 or WP_001287402.1) | -
Glyceraldehyde-3-Phosphate Dehydrogenase | Glyceraldehyde 3-phosphate + NAD+ + phosphate <-> 3-Phospho-D-glyceroyl phosphate + H+ + NADH | cytosol | 1.2.1.12, 1.2.1.59 | ECF11_RS09300 or ECF11_RS06275 | -
Acylphosphatase | 3-Phospho-D-glyceroyl phosphate + H2O -> 3-Phospho-D-glycerate + H+ + phosphate | cytosol | 3.6.1.7 | ECF11_RS12995 | -
Phosphoglycerate Kinase | 3-Phospho-D-glycerate + ATP <-> 3-Phospho-D-glyceroyl phosphate + ADP | cytosol | 2.7.2.3 | ECF11_RS10525 or WP_000111269.1 | -
Diphosphoglyceromutase | 3-Phospho-D-glyceroyl phosphate <-> 2,3-bisphosphonato-D-glycerate(5-) + H+ | cytosol | 5.4.2.4 | ECF11_RS00510 or ECF11_RS00585 | -
D-Glyceraldehyde-3-phosphate:NADP+ oxidoreductase(phosphorylating) | Glyceraldehyde 3-phosphate + NADP+ + phosphate <-> 3-Phospho-D-glyceroyl phosphate + H+ + NADPH | cytosol | 1.2.1.13, 1.2.1.59 | ECF11_RS22580 | -
Phosphoglycerate Mutase | D-Glycerate 2-phosphate <-> 3-Phospho-D-glycerate | cytosol | 5.4.2.1, 5.4.2.11, 5.4.2.12 | (ECF11_RS22765 or ECF11_RS17115) or (ECF11_RS02850 or WP_000116566.1) | -
Fructose-Bisphosphatase | D-Fructose 1,6-bisphosphate + H2O -> D-Fructose 6-phosphate + phosphate | cytosol | 3.1.3.11 | ECF11_RS14665 or ECF11_RS04765 or ECF11_RS00470 | -
Glucose-6-Phosphate Isomerase | D-Glucose 6-phosphate <-> D-Fructose 6-phosphate | cytosol | 5.3.1.9 | WP_000789981.1 or ECF11_RS10730 | -
phosphoglucomutase | beta D-Glucose 1-phosphate <-> beta-D-glucose 6-phosphate | cytosol | 5.4.2.2 | (WP_000775786.1 or ECF11_RS06005) or (ECF11_RS06005 or WP_000775786.1) | -
Phosphoglucomutase | D-Glucose 1-phosphate <-> D-Glucose 6-phosphate | cytosol | 5.4.2.2, 5.4.2.5, 5.4.2.8 | (ECF11_RS22190 or WP_001295873.1) or (WP_000775786.1 or ECF11_RS06005) | -
Salicin 6 phosphate glucohydrolase | H2O + Salicin 6-phosphate -> 2-(Hydroxymethyl)phenol + beta-D-glucose 6-phosphate | cytosol | 3.2.1.86 | ECF11_RS07740 or (WP_001350137.1 or ECF11_RS02200 or WP_000110353.1 or WP_000643259.1 or WP_000078752.1 or ECF11_RS17690 or ECF11_RS22545 or WP_000012593.1) or (WP_000643259.1 or WP_000110353.1 or WP_001350137.1 or ECF11_RS02200 or ECF11_RS22545 or WP_000012593.1 or WP_000078752.1 or ECF11_RS17690) | -
Arbutin 6-phosphate glucohydrolase | Arbutin 6-phosphate + H2O -> D-Glucose 6-phosphate + Hydroquinone | cytosol | 3.2.1.86 | ECF11_RS22545 or WP_000012593.1 or WP_000078752.1 or ECF11_RS17690 or WP_000110353.1 or WP_000643259.1 or WP_001350137.1 or ECF11_RS02200 | -
Arbutin 6-phosphate glucohydrolase | Arbutin 6-phosphate + H2O -> beta-D-glucose 6-phosphate + Hydroquinone | cytosol | 3.2.1.86 | ECF11_RS07740 or (WP_000110353.1 or WP_000643259.1 or ECF11_RS02200 or WP_001350137.1 or WP_000012593.1 or ECF11_RS22545 or ECF11_RS17690 or WP_000078752.1) or (WP_000078752.1 or ECF11_RS17690 or ECF11_RS22545 or WP_000012593.1 or WP_001350137.1 or ECF11_RS02200 or WP_000643259.1 or WP_000110353.1) | -
alpha-D-Hexose 1-phosphate 1,6-phosphomutase | alpha-D-Hexose 1-phosphate <-> alpha-D-Hexose 6-phosphate | cytosol | - | ECF11_RS06005 or WP_000775786.1 | -
alcohol dehydrogenase (ethanol) | Ethanol + NAD+ <-> Acetaldehyde + H+ + NADH | cytosol | 1.1.1.1, 1.1.1.71 | (ECF11_RS21115 or WP_000737379.1 or WP_001058802.1 or WP_000645215.1 or ECF11_RS19275 or ECF11_RS04580 or WP_000234744.1 or WP_001288714.1 or ECF11_RS15525 or ECF11_RS21515 or ECF11_RS02960 or ECF11_RS05585 or WP_001298045.1) or (ECF11_RS04580 or WP_000645215.1 or WP_001058802.1 or ECF11_RS19275 or ECF11_RS21115 or WP_000737379.1 or ECF11_RS05585 or WP_001298045.1 or ECF11_RS21515 or ECF11_RS02960 or ECF11_RS15525 or WP_000234744.1 or WP_001288714.1) | -
Aldehyde Dehydrogenase (Acetaldehyde, NAD) | Acetaldehyde + H2O + NAD+ -> Acetate + 2 H+ + NADH | cytosol | 1.2.1.3, 1.2.1.5 | WP_000153502.1 or WP_000115979.1 or WP_000183978.1 or WP_001075696.1 | -
Acetyl Coenzyme A Synthetase | Acetate + ATP + CoA -> Acetyl-CoA + AMP + Diphosphate | cytosol | 6.2.1.1 | ECF11_RS11015 or WP_000078223.1 | -
pyruvate dehydrogenase (dihydrolipoamide) reversible | S-Acetyldihydrolipoamide + CoA <-> Acetyl-CoA + dihydrolipoamide | cytosol | 2.3.1.12 | ECF11_RS23150 | -
pyruvate dehydrogenase (dihydrolipoamide dehydrogenase) | dihydrolipoamide + NAD+ -> H+ + lipoamide + NADH | cytosol | 1.8.1.4 | ECF11_RS23155 or ECF11_RS10900 or ECF11_RS23155 or ECF11_RS19410 | -
aldehyde dehydrogenase D glyceraldehyde NAD | D-Glyceraldehyde + H2O + NAD+ -> D-glycerate + 2 H+ + NADH | cytosol | - | WP_000115979.1 or WP_000153502.1 or WP_001075696.1 or WP_000183978.1 | -
6-phospho-beta-glucosidase | 6-Phospho-beta-D-glucosyl-(1,4)-D-glucose + H2O -> D-Glucose 6-phosphate + D-glucose | cytosol | 3.2.1.86 | (WP_000643259.1 or WP_000110353.1 or WP_001350137.1 or ECF11_RS02200 or ECF11_RS22545 or WP_000012593.1 or WP_000078752.1 or ECF11_RS17690) or (ECF11_RS22545 or WP_000012593.1 or WP_000078752.1 or ECF11_RS17690 or WP_000110353.1 or WP_000643259.1 or WP_001350137.1 or ECF11_RS02200) | -
aldose 1-epimerase (glucose), reversible | beta D-glucose <-> D-glucose | cytosol | 5.1.3.3 | (ECF11_RS21130 or ECF11_RS22770) or ECF11_RS22785 | -
Hexokinase (D-Glucose:ATP) | ATP + D-glucose -> ADP + D-Glucose 6-phosphate + H+ | cytosol | 2.7.1.1, 2.7.1.2 | ECF11_RS20615 or WP_000170355.1 | -
Enolase | D-Glycerate 2-phosphate <-> H2O + Phosphoenolpyruvate | cytosol | 4.2.1.11 | (WP_000036723.1 or ECF11_RS06755) or (WP_001255594.1 or ECF11_RS01690) | -
Pyruvate Kinase | ADP + H+ + Phosphoenolpyruvate -> ATP + Pyruvate | cytosol | 2.7.1.40 | ECF11_RS18500 or ECF11_RS16380 or WP_000091149.1 | -
L-Lactate Dehydrogenase | L-lactate + NAD+ <-> H+ + NADH + Pyruvate | cytosol | 1.1.1.27 | (ECF11_RS04410 or ECF11_RS02885) or (ECF11_RS02885 or ECF11_RS04410) | -
phosphoenolpyruvate synthase | ATP + H2O + Pyruvate -> AMP + 2 H+ + Phosphoenolpyruvate + phosphate | cytosol | 2.7.9.2 | ECF11_RS09710 or WP_000069372.1 | -
fructose-1-phosphate kinase | ATP + D-Fructose 1-phosphate -> ADP + D-Fructose 1,6-bisphosphate + H+ | cytosol | 2.7.1.56 | ((WP_000091263.1 or ECF11_RS01200) and unknown gene) or (ECF11_RS22775 or WP_000053414.1) | -
Glucose-1-phosphatase, irreversible | D-Glucose 1-phosphate + H2O -> D-glucose + phosphate | cytosol | - | WP_001298594.1 or ECF11_RS13130 | -
glucose-1-phosphate adenylyltransferase | ATP + D-Glucose 1-phosphate + H+ -> ADP alpha-D-glucoside(2-) + Diphosphate | cytosol | 2.7.7.27 | unknown gene and (ECF11_RS08440 or WP_000253975.1) | -
ATPD-glucose 6-phosphotransferase | ATP + beta D-glucose -> ADP + beta-D-glucose 6-phosphate + H+ | cytosol | 2.7.1.1 | WP_000170355.1 or ECF11_RS20615 | -
3-Phospho-D-erythronate hydro-lyase | 3-Phospho-D-erythronate <-> H2O + Phosphoenol-4-deoxy-3-tetrulosonate | cytosol | - | WP_001255594.1 or ECF11_RS01690 | -
Phosphoenolpyruvate Carboxykinase (GTP) | GTP + Oxaloacetate -> CO2 + GDP + Phosphoenolpyruvate | cytosol | 4.1.1.32 | ECF11_RS02730 | -
Phosphofructokinase | ATP + D-Tagatose 6-phosphate -> ADP + H+ + D-Tagatose 1,6-biphosphate | cytosol | 2.7.1.11 | (unknown gene and (WP_000091263.1 or ECF11_RS01200)) or ECF11_RS14620 or (ECF11_RS22775 or WP_000053414.1) | -